Streptomycin biosynthesis in Nonlabens dokdonensis DSW-6
Subsystem of KBase model GCF_000332115.1, a genome-scale metabolic model of Nonlabens dokdonensis DSW-6. It holds 5 reactions and 6 genes.
The model file names no subsystems; reactions are grouped by the subsystem or pathway that their identifiers have in BiGG, VMH, KEGG or MetaCyc, so a group may be only a fragment of its pathway.

1. dTTP:alpha-D-glucose-1-phosphate thymidylyltransferase, EC 2.7.7.24
   Glucose-1-phosphate + TTP <-> PPi + dTDPglucose  (cytosol)
   Genes: DDD_RS07320 and DDD_RS14690 and DDD_RS16870

2. dTDPglucose 4,6-hydro-lyase, EC 4.2.1.46
   dTDPglucose -> H2O + dTDP-4-oxo-6-deoxy-D-glucose  (cytosol)
   Genes: DDD_RS16875

3. dTDP-4-dehydro-6-deoxy-D-glucose 3,5-epimerase, EC 5.1.3.13
   dTDP-4-oxo-6-deoxy-D-glucose <-> dTDP-4-oxo-L-rhamnose  (cytosol)
   Genes: DDD_RS06810

4. dTDP-6-deoxy-L-mannose:NADP+ 4-oxidoreductase, EC 1.1.1.133
   NADP + dTDP-rhamnose <-> NADPH + H+ + dTDP-4-oxo-L-rhamnose  (cytosol)
   Genes: DDD_RS06815

5. ATP:D-glucose 6-phosphotransferase, EC 2.7.1.1, 2.7.1.2
   ATP + D-Glucose -> ADP + H+ + D-glucose-6-phosphate  (cytosol)

Genes: DDD_RS06810, DDD_RS16875, DDD_RS07320, DDD_RS14690, DDD_RS16870, DDD_RS06815